Lysine degradation in an organism or community that the file does not name
Subsystem of unknown_taxon_SEED_model (freiburgermsu/CommScores), a genome-scale metabolic model of an organism or community that the file does not name. It holds 4 reactions and 7 genes.
The model file names no subsystems; reactions are grouped by the subsystem or pathway that their identifiers have in BiGG, VMH, KEGG or MetaCyc, so a group may be only a fragment of its pathway.

- L-Lysine + H+ → CO2 + Cadaverine in the cytosol. L lysine carboxy lyase cadaverine forming (EC 4.1.1.18), encoded by (RP1_S2_assembly.RAST.CDS.4225 or RP1_S2_assembly.RAST.CDS.4225_mRNA) or (RP1_S2_assembly.RAST.CDS.3223 or RP1_S2_assembly.RAST.CDS.3223_mRNA).
- L-Lysine ⇌ L-beta-Lysine in the cytosol. L-Lysine 2,3-aminomutase (EC 5.4.3.2), encoded by RP1_S2_assembly.RAST.CDS.4891 or RP1_S2_assembly.RAST.CDS.4891_mRNA.
- Butyrate + Acetoacetyl-CoA → Butyryl-CoA + Acetoacetate in the cytosol. Butanoyl-CoA:acetoacetate CoA-transferase (EC 2.8.3.9), encoded by RP1_S2_assembly.RAST.CDS.1536 or RP1_S2_assembly.RAST.CDS.1536.
- 2-Oxo-6-aminocaproate → H2O + H+ + delta1-Piperideine-2-carboxylate in the cytosol. 6-Amino-2-oxohexanoate cyclation, encoded by unknown gene.

Genes: RP1_S2_assembly.RAST.CDS.4225, RP1_S2_assembly.RAST.CDS.4225_mRNA, RP1_S2_assembly.RAST.CDS.3223, RP1_S2_assembly.RAST.CDS.3223_mRNA, RP1_S2_assembly.RAST.CDS.4891, RP1_S2_assembly.RAST.CDS.4891_mRNA, RP1_S2_assembly.RAST.CDS.1536